# Cardiolipin Biosynthesis CL(a-15:0/21:0/i-22:0/i-24:0) (SMP0339030)

Organism: Mus musculus
Category: Metabolite Pathway / Metabolic

## Description
Cardiolipin (CL) is an important component of the inner mitochondrial membrane where it constitutes about 20% of the total lipid composition. It is essential for the optimal function of numerous enzymes that are involved in mitochondrial energy metabolism (Wikipedia). Cardiolipin biosynthesis occurs mainly in the mitochondria, but there also exists an alternative synthesis route for CDP-diacylglycerol that takes place in the endoplasmic reticulum. This second route may supplement this pathway. All membrane-localized enzymes are coloured dark green in the image. First, dihydroxyacetone phosphate (or glycerone phosphate) from glycolysis is used by the cytosolic enzyme glycerol-3-phosphate dehydrogenase [NAD(+)] to synthesize sn-glycerol 3-phosphate. Second, the mitochondrial outer membrane enzyme glycerol-3-phosphate acyltransferase esterifies an acyl-group to the sn-1 position of sn-glycerol 3-phosphate to form 1-acyl-sn-glycerol 3-phosphate (lysophosphatidic acid or LPA). Third, the enzyme 1-acyl-sn-glycerol-3-phosphate acyltransferase converts LPA into phosphatidic acid (PA or 1,2-diacyl-sn-glycerol 3-phosphate) by esterifying an acyl-group to the sn-2 position of the glycerol backbone. PA is then transferred to the inner mitochondrial membrane to continue cardiolipin synthesis. Fourth, magnesium-dependent phosphatidate cytidylyltransferase catalyzes the conversion of PA into CDP-diacylglycerol. Fifth, CDP-diacylglycerol--glycerol-3-phosphate 3-phosphatidyltransferase synthesizes phosphatidylglycerophosphate (PGP). Sixth, phosphatidylglycerophosphatase and protein-tyrosine phosphatase dephosphorylates PGP to form phosphatidylglycerol (PG). Last, cardiolipin synthase catalyzes the synthesis of cardiolipin by transferring a phosphatidyl group from a second CDP-diacylglycerol to PG. It requires a divalent metal cation cofactor.

## Proteins
Glycerol-3-phosphate dehydrogenase [NAD(+)], cytoplasmic (Gpd1, P13707); Glycerol-3-phosphate dehydrogenase [NAD(+)], cytoplasmic (Gpd1, Q5DTS5); 1-Acyl-sn-glycerol-3-phosphate acyltransferase epsilon (Agpat5, Q9D1E8); 1-acyl-sn-glycerol-3-phosphate acyltransferase epsilon (Agpat5, Q8CGN6); Phosphatidate cytidylyltransferase 2 (Cds2, Q99L43); Phosphatidate cytidylyltransferase 2 (Cds2, Q6NSU1); CDP-diacylglycerol--glycerol-3-phosphate 3-phosphatidyltransferase, mitochondrial (Pgs1, Q8BHF7); CDP-diacylglycerol--glycerol-3-phosphate 3-phosphatidyltransferase, mitochondrial (Pgs1, Q8R4R7); Phosphatidylglycerophosphatase and protein-tyrosine phosphatase 1 (Ptpmt1, Q66GT5); Phosphatidylglycerophosphatase and protein-tyrosine phosphatase 1 (Ptpmt1, Q9D622); Glycerol-3-phosphate acyltransferase; Cardiolipin synthase

## Genes in the diagram
Gpam, Crls1

## Metabolites
Anteisopentadecanoyl-CoA; CDP-DG(i-22:0/i-24:0); Coenzyme A; Cytidine monophosphate; Cytidine triphosphate; Dihydroxyacetone phosphate; Glycerol 3-phosphate; Heneicosanoyl-CoA; Hydrogen Ion; NAD; NADH; PG(16:0/16:0); Phosphate; Pyrophosphate; Water

## Reactions among these elements
1. Dihydroxyacetone phosphate + NADH => Glycerol 3-phosphate + NAD; catalyst: Glycerol-3-phosphate dehydrogenase [NAD(+)], cytoplasmic (Gpd1)

## References
PMID 3027100, PMID 3755721, PMID 3015943, PMID 1721057, PMID 16682971, PMID 16141072